m9-EX_fer_e:2.91Context_Model (extrevaro/e-merlin): Transport, solvent extrusion
Organism: Pseudomonas putida KT2440
21 reactions and 17 genes.
The model file names no subsystems; reactions are grouped by the subsystem or pathway that their identifiers have in BiGG, VMH, KEGG or MetaCyc, so a group may be only a fragment of its pathway.

1. Ampicilin  transport out via proton antiport TtgABC system  cytoplasmexternal (APCt5)
   Ampicillin [cytosol] + H+ [periplasm] → Ampicillin [extracellular space] + H+ [cytosol]
   Genes: (PP_0958 and PP_0959 and PP_0960) or (PP_1384 and PP_1385 and PP_1386)

2. Ampicilin  transport out via proton antiport TtgABC system  periplasmexternal (APCt6)
   Ampicillin [periplasm] + H+ [periplasm] → Ampicillin [extracellular space] + H+ [cytosol]
   Genes: (PP_0958 and PP_0959 and PP_0960) or (PP_1384 and PP_1385 and PP_1386)

3. Formaldehyde extrusion pump (FALDep)
   Formaldehyde [cytosol] + H+ [periplasm] → Formaldehyde [extracellular space] + H+ [cytosol]
   Genes: PP_3425 and PP_3426 and PP_3427

4. Formaldehyde extrusion  pp (FALDtpp2)
   Formaldehyde [cytosol] + H+ [periplasm] → Formaldehyde [periplasm] + H+ [cytosol]
   Genes: PP_2647 or PP_3658

5. Indole 3 acetic acid export  periplasm (IND3ACtpp)
   H+ [periplasm] + Indole 3 acetate C10H8NO2 [cytosol] → H+ [cytosol] + Indole 3 acetate C10H8NO2 [periplasm]
   Genes: PP_0926 or PP_3561

6. Indole transport out via proton antiport  cytosolexternal (INDOLEt5)
   H+ [periplasm] + Indole [cytosol] → H+ [cytosol] + Indole [extracellular space]
   Genes: (PP_0958 and PP_0959 and PP_0960) or (PP_1384 and PP_1385 and PP_1386)

7. Indole transport out via proton antiport  periplasmexternal (INDOLEt6)
   H+ [periplasm] + Indole [periplasm] → H+ [cytosol] + Indole [extracellular space]
   Genes: (PP_0958 and PP_0959 and PP_0960) or (PP_1384 and PP_1385 and PP_1386)

8. M xylene  transport out via proton antiport  cytosolexternal (MXYLt5)
   H+ [periplasm] + M-Xylene [cytosol] → H+ [cytosol] + M-Xylene [extracellular space]
   Genes: (PP_0958 and PP_0959 and PP_0960) or (PP_1384 and PP_1385 and PP_1386)

9. M xylene transport out via proton antiport  periplasmexternal (MXYLt6)
   H+ [periplasm] + M-Xylene [periplasm] → H+ [cytosol] + M-Xylene [extracellular space]
   Genes: (PP_0958 and PP_0959 and PP_0960) or (PP_1384 and PP_1385 and PP_1386)

10. O xylene transport out via proton antiport  cytosolexternal (OXYLt5)
   H+ [periplasm] + O methyltoluene [cytosol] → H+ [cytosol] + O methyltoluene [extracellular space]
   Genes: (PP_0958 and PP_0959 and PP_0960) or (PP_1384 and PP_1385 and PP_1386)

11. O xylene transport out via proton antiport  periplasmexternal (OXYLt6)
   H+ [periplasm] + O methyltoluene [periplasm] → H+ [cytosol] + O methyltoluene [extracellular space]
   Genes: (PP_0958 and PP_0959 and PP_0960) or (PP_1384 and PP_1385 and PP_1386)

12. Phenylethanol extrusiont via ABC system (PEALtabc)
   ATP C10H12N5O13P3 [cytosol] + H2O [cytosol] + Phenylethyl alcohol [cytosol] → ADP C10H12N5O10P2 [cytosol] + H+ [cytosol] + Phenylethyl alcohol [extracellular space] + Phosphate [cytosol]
   Genes: PP_2667 and PP_2668 and PP_2669

13. P xylene  transport out via proton antiport  cytosolexternal (PXYLt5)
   H+ [periplasm] + P-methyltoluene [cytosol] → H+ [cytosol] + P-methyltoluene [extracellular space]
   Genes: (PP_0958 and PP_0959 and PP_0960) or (PP_1384 and PP_1385 and PP_1386)

14. P xylene transport out via proton antiport  periplasmexternal (PXYLt6)
   H+ [periplasm] + P-methyltoluene [periplasm] → H+ [cytosol] + P-methyltoluene [extracellular space]
   Genes: (PP_0958 and PP_0959 and PP_0960) or (PP_1384 and PP_1385 and PP_1386)

15. Toluene  transport out via proton antiport  cytosolexternal (TOLt5)
   H+ [periplasm] + Toluene [cytosol] → H+ [cytosol] + Toluene [extracellular space]
   Genes: (PP_0958 and PP_0959 and PP_0960) or (PP_1384 and PP_1385 and PP_1386)

16. Toluene  transport out via proton antiport  cytosolperiplasm (TOLt7)
   H+ [periplasm] + Toluene [cytosol] → H+ [cytosol] + Toluene [periplasm]
   Genes: PP_3588

17. Toluene transport out via proton antiport  periplasmexternal (TOLt6)
   H+ [periplasm] + Toluene [periplasm] → H+ [cytosol] + Toluene [extracellular space]
   Genes: (PP_0958 and PP_0959 and PP_0960) or (PP_1384 and PP_1385 and PP_1386)

18. Tetracycline transport via TtgABC  system (TTRCYCt5)
   H+ [periplasm] + Tetracycline [cytosol] → H+ [cytosol] + Tetracycline [extracellular space]
   Genes: (PP_0958 and PP_0959 and PP_0960) or (PP_1384 and PP_1385 and PP_1386)

19. Tetracycline Efflux  MSF (TTRCYCt7pp)
   H+ [periplasm] + Tetracycline [cytosol] → H+ [cytosol] + Tetracycline [periplasm]
   Genes: PP_3588

20. Chloramphenicol extrusion (CMt2ex)
   Chloramphenicol [cytosol] + H+ [periplasm] → Chloramphenicol [extracellular space] + H+ [cytosol]
   Genes: (PP_0958 and PP_0959 and PP_0960) or (PP_1384 and PP_1385 and PP_1386)

21. Chloramphenicol extrusion via ABC system (CMtexabc)
   ATP C10H12N5O13P3 [cytosol] + Chloramphenicol [cytosol] + H2O [cytosol] → ADP C10H12N5O10P2 [cytosol] + Chloramphenicol [extracellular space] + H+ [cytosol] + Phosphate [cytosol]
   Genes: PP_2667 and PP_2668 and PP_2669